Phosphonate and phosphinate metabolism in Providencia rettgeri 2 (metagenomic species pangenome msp_0082c)
Subsystem of Gut microbiome atlas model msp_0082c, a genome-scale metabolic model of Providencia rettgeri 2 (metagenomic species pangenome msp_0082c). It holds 4 reactions.
The model file names no subsystems; reactions are grouped by the subsystem or pathway that their identifiers have in BiGG, VMH, KEGG or MetaCyc, so a group may be only a fragment of its pathway.

- Phosphoenolpyruvate => H+ + 3-Phosphonopyruvate in the cytosol. Phosphoenolpyruvate 2,3-phosphonomutase (EC 5.4.2.9), no gene assigned.
- CTP + H+ + 2-Trimethylaminoethylphosphonate <=> PPi + CMP-2-trimethylaminoethylphosphonate in the cytosol. CTP:choline-phosphate cytidylyltransferase (EC 2.7.7.15), no gene assigned.
- Pyruvate + Ciliatine <=> L-Alanine + Phosphonoacetaldehyde in the cytosol. (2-Aminoethyl)phosphonate:pyruvate aminotransferase (EC 2.6.1.37), no gene assigned.
- Acetyl-CoA + Demethylphosphinothricin <=> CoA + N-Adpt in the cytosol. acetyl-CoA:demethylphosphinothricin N-acetyltransferase (EC 2.3.1.-, 2.3.1.183), no gene assigned.